One subsystem of BiGGr 562_61711, a genome-scale metabolic model of Escherichia coli (genome 562.61711): 268 reactions and 8 genes (part 1 of 2).
The model file names no subsystems; reactions are grouped by the subsystem or pathway that their identifiers have in BiGG, VMH, KEGG or MetaCyc, so a group may be only a fragment of its pathway.

reaction | equation | compartment | EC | gene rule | PMID
meso-2,6-Diaminoheptanedioate transport via diffusion (extracellular to periplasm) | meso-2,6-diaminopimelic acid dizwitterion [extracellular space] <-> meso-2,6-diaminopimelic acid dizwitterion [periplasm] | several | - | GDFGGECI_03740 or GDFGGECI_04365 or GDFGGECI_00114 or GDFGGECI_01015 | -
3-hydroxycinnamic acid transport via diffusion (extracellular to periplasm) | trans-3-coumarate [extracellular space] <-> trans-3-coumarate [periplasm] | several | - | GDFGGECI_03740 or GDFGGECI_04365 or GDFGGECI_00114 or GDFGGECI_01015 | -
3-(3-hydroxyphenyl)propionate transport via diffusion (extracellular to periplasm) | 3-(3-hydroxyphenyl)propanoate [extracellular space] <-> 3-(3-hydroxyphenyl)propanoate [periplasm] | several | - | GDFGGECI_04365 or GDFGGECI_00114 or GDFGGECI_01015 or GDFGGECI_03740 | -
Acetate transport via diffusion (extracellular to periplasm) | acetate [extracellular space] <-> acetate [periplasm] | several | - | GDFGGECI_03740 or GDFGGECI_04365 or GDFGGECI_00114 or GDFGGECI_01015 | -
acetaldehyde transport via diffusion (extracellular to periplasm) | acetaldehyde [extracellular space] <-> acetaldehyde [periplasm] | several | - | GDFGGECI_03740 or GDFGGECI_04365 or GDFGGECI_00114 or GDFGGECI_01015 | -
N-acetyl-D-mannosamine transport via diffusion (extracellular to periplasm) | N-acetyl-D-mannosamine [extracellular space] <-> N-acetyl-D-mannosamine [periplasm] | several | - | GDFGGECI_01015 or GDFGGECI_03740 or GDFGGECI_04365 or GDFGGECI_00114 | -
L-glutamate transport via diffusion (extracellular to periplasm) | L-glutamate(1-) [extracellular space] <-> L-glutamate(1-) [periplasm] | several | - | GDFGGECI_03740 or GDFGGECI_04365 or GDFGGECI_00114 or GDFGGECI_01015 | -
Glycine transport via diffusion (extracellular to periplasm) | glycine [extracellular space] <-> glycine [periplasm] | several | - | GDFGGECI_03740 or GDFGGECI_04365 or GDFGGECI_00114 or GDFGGECI_01015 | -
Glyceraldehyde transport via diffusion (extracellular to periplasm) | D-glyceraldehyde [extracellular space] <-> D-glyceraldehyde [periplasm] | several | - | GDFGGECI_03740 or GDFGGECI_04365 or GDFGGECI_00114 or GDFGGECI_01015 | -
Glycine betaine transport via diffusion (extracellular to periplasm) | glycine betaine [extracellular space] <-> glycine betaine [periplasm] | several | - | GDFGGECI_03740 or GDFGGECI_04365 or GDFGGECI_00114 or GDFGGECI_01015 | -
glycerol transport via diffusion (extracellular to periplasm) | glycerol [extracellular space] <-> glycerol [periplasm] | several | - | GDFGGECI_03740 or GDFGGECI_04365 or GDFGGECI_00114 or GDFGGECI_01015 | -
Glycerol-3-phosphate transport via diffusion (extracellular to periplasm) | sn-glycerol 3-phosphate(2-) [extracellular space] <-> sn-glycerol 3-phosphate(2-) [periplasm] | several | - | GDFGGECI_03740 or GDFGGECI_04365 or GDFGGECI_00114 or GDFGGECI_01015 | -
glycolate transport via diffusion (extracellular to periplasm) | glycolate [extracellular space] <-> glycolate [periplasm] | several | - | GDFGGECI_03740 or GDFGGECI_04365 or GDFGGECI_00114 or GDFGGECI_01015 | -
GTP transport via diffusion (extracellular to periplasm) | GTP(4-) [extracellular space] <-> GTP(4-) [periplasm] | several | - | GDFGGECI_00114 or GDFGGECI_01015 or GDFGGECI_03740 or GDFGGECI_04365 | -
proton transport via diffusion (extracellular to periplasm) | hydron [extracellular space] <-> hydron [periplasm] | several | - | GDFGGECI_03740 or GDFGGECI_04365 or GDFGGECI_00114 or GDFGGECI_01015 | -
hydrogen transport via diffusion (extracellular to periplasm) | dihydrogen [extracellular space] <-> dihydrogen [periplasm] | several | - | GDFGGECI_03740 or GDFGGECI_04365 or GDFGGECI_00114 or GDFGGECI_01015 | -
H2O transport via diffusion (extracellular to periplasm) | water [extracellular space] <-> water [periplasm] | several | - | GDFGGECI_00086 or GDFGGECI_04386 or GDFGGECI_01015 or GDFGGECI_03740 or GDFGGECI_00114 or GDFGGECI_04365 | -
1,5-Diaminopentane transport via diffusion (extracellular to periplasm) | cadaverine(2+) [extracellular space] <-> cadaverine(2+) [periplasm] | several | - | GDFGGECI_03740 or GDFGGECI_04365 or GDFGGECI_00114 or GDFGGECI_01015 | -
(S)-Propane-1,2-diol transport via diffusion (extracellular to periplasm) | (S)-propane-1,2-diol [extracellular space] <-> (S)-propane-1,2-diol [periplasm] | several | - | GDFGGECI_03740 or GDFGGECI_04365 or GDFGGECI_00114 or GDFGGECI_01015 | -
2-dehydro-3-deoxy-D-gluconate transport via diffusion (extracellular to periplasm) | 2-dehydro-3-deoxy-D-gluconate [extracellular space] <-> 2-dehydro-3-deoxy-D-gluconate [periplasm] | several | - | GDFGGECI_03740 or GDFGGECI_04365 or GDFGGECI_00114 or GDFGGECI_01015 | -
D-galacturonate transport via diffusion (extracellular to periplasm) | aldehydo-D-galacturonate [extracellular space] <-> aldehydo-D-galacturonate [periplasm] | several | - | GDFGGECI_03740 or GDFGGECI_04365 or GDFGGECI_00114 or GDFGGECI_01015 | -
D-galactose transport via diffusion (extracellular to periplasm) | alpha-D-galactose [extracellular space] <-> alpha-D-galactose [periplasm] | several | - | GDFGGECI_03740 or GDFGGECI_04365 or GDFGGECI_00114 or GDFGGECI_01015 | -
D-galactarte transport via diffusion (extracellular to periplasm) | galactarate(2-) [extracellular space] <-> galactarate(2-) [periplasm] | several | - | GDFGGECI_03740 or GDFGGECI_04365 or GDFGGECI_00114 or GDFGGECI_01015 | -
D-galactonate transport via diffusion (extracellular to periplasm) | D-galactonate [extracellular space] <-> D-galactonate [periplasm] | several | - | GDFGGECI_03740 or GDFGGECI_04365 or GDFGGECI_00114 or GDFGGECI_01015 | -
Galactitol transport via diffusion (extracellular to periplasm) | galactitol [extracellular space] <-> galactitol [periplasm] | several | - | GDFGGECI_03740 or GDFGGECI_04365 or GDFGGECI_00114 or GDFGGECI_01015 | -
D-glucosamine transport via diffusion (extracellular to periplasm) | 2-ammonio-2-deoxy-D-glucopyranose [extracellular space] <-> 2-ammonio-2-deoxy-D-glucopyranose [periplasm] | several | - | GDFGGECI_03740 or GDFGGECI_04365 or GDFGGECI_00114 or GDFGGECI_01015 | -
gamma-butyrobetaine transport via diffusion (extracellular to periplasm) | 4-(trimethylammonio)butanoate [extracellular space] <-> 4-(trimethylammonio)butanoate [periplasm] | several | - | GDFGGECI_03740 or GDFGGECI_04365 or GDFGGECI_00114 or GDFGGECI_01015 | -
Indole transport via diffusion (extracellular to periplasm) | 3H-indole [extracellular space] <-> 3H-indole [periplasm] | several | - | GDFGGECI_03740 or GDFGGECI_04365 or GDFGGECI_00114 or GDFGGECI_01015 | -
L-lactate transport via diffusion (extracellular to periplasm) | (S)-lactate [extracellular space] <-> (S)-lactate [periplasm] | several | - | GDFGGECI_04365 or GDFGGECI_00114 or GDFGGECI_01015 or GDFGGECI_03740 | -
L-histidine transport via diffusion (extracellular to periplasm) | L-histidine zwitterion [extracellular space] <-> L-histidine zwitterion [periplasm] | several | - | GDFGGECI_03740 or GDFGGECI_04365 or GDFGGECI_00114 or GDFGGECI_01015 | -
Hexanoate transport via diffusion (extracellular to periplasm) | hexanoate [extracellular space] <-> hexanoate [periplasm] | several | - | GDFGGECI_03740 or GDFGGECI_04365 or GDFGGECI_00114 or GDFGGECI_01015 | -
Hypoxanthine transport via diffusion (extracellular to periplasm) | hypoxanthine [extracellular space] <-> hypoxanthine [periplasm] | several | - | GDFGGECI_01015 or GDFGGECI_03740 or GDFGGECI_04365 or GDFGGECI_00114 | -
L-idonate transport via diffusion (extracellular to periplasm) | L-idonate [extracellular space] <-> L-idonate [periplasm] | several | - | GDFGGECI_03740 or GDFGGECI_04365 or GDFGGECI_00114 or GDFGGECI_01015 | -
L-isoleucine transport via diffusion (extracellular to periplasm) | L-isoleucine zwitterion [extracellular space] <-> L-isoleucine zwitterion [periplasm] | several | - | GDFGGECI_03740 or GDFGGECI_04365 or GDFGGECI_00114 or GDFGGECI_01015 | -
inositol transport via diffusion (extracellular to periplasm) | myo-inositol [extracellular space] <-> myo-inositol [periplasm] | several | - | GDFGGECI_03740 or GDFGGECI_04365 or GDFGGECI_00114 or GDFGGECI_01015 | -
potassium transport via diffusion (extracellular to periplasm) | potassium(1+) [extracellular space] <-> potassium(1+) [periplasm] | several | - | GDFGGECI_03740 or GDFGGECI_04365 or GDFGGECI_00114 or GDFGGECI_01015 | -
D-glucarate transport via diffusion (extracellular to periplasm) | D-glucarate(2-) [extracellular space] <-> D-glucarate(2-) [periplasm] | several | - | GDFGGECI_03740 or GDFGGECI_04365 or GDFGGECI_00114 or GDFGGECI_01015 | -
D-gluconate transport via diffusion (extracellular to periplasm) | D-gluconate [extracellular space] <-> D-gluconate [periplasm] | several | - | GDFGGECI_03740 or GDFGGECI_04365 or GDFGGECI_00114 or GDFGGECI_01015 | -
D-glucuronat transport via diffusion (extracellular to periplasm) | D-glucopyranuronate [extracellular space] <-> D-glucopyranuronate [periplasm] | several | - | GDFGGECI_03740 or GDFGGECI_04365 or GDFGGECI_00114 or GDFGGECI_01015 | -
L-glutamine transport via diffusion (extracellular to periplasm) | L-glutamine [extracellular space] <-> L-glutamine [periplasm] | several | - | GDFGGECI_04365 or GDFGGECI_00114 or GDFGGECI_01015 or GDFGGECI_03740 | -
oxygen transport via diffusion (extracellular to periplasm) | dioxygen [extracellular space] <-> dioxygen [periplasm] | several | - | GDFGGECI_03740 or GDFGGECI_04365 or GDFGGECI_00114 or GDFGGECI_01015 | -
Octanoate transport via diffusion (extracellular to periplasm) | octanoate [extracellular space] <-> octanoate [periplasm] | several | - | GDFGGECI_03740 or GDFGGECI_04365 or GDFGGECI_00114 or GDFGGECI_01015 | -
D-lactate transport via diffusion (extracellular to periplasm) | (R)-lactate [extracellular space] <-> (R)-lactate [periplasm] | several | - | GDFGGECI_03740 or GDFGGECI_04365 or GDFGGECI_00114 or GDFGGECI_01015 | -
ornithine transport via diffusion (extracellular to periplasm) | L-ornithinium(1+) [extracellular space] <-> L-ornithinium(1+) [periplasm] | several | - | GDFGGECI_03740 or GDFGGECI_04365 or GDFGGECI_00114 or GDFGGECI_01015 | -
fructoselysine transporter via diffusion (extracellular) | fructosyllysine(1+) [extracellular space] <-> fructosyllysine(1+) [periplasm] | several | - | GDFGGECI_03740 or GDFGGECI_04365 or GDFGGECI_00114 or GDFGGECI_01015 | -
glucose transport via diffusion (extracellular to periplasm) | D-glucopyranose [extracellular space] -> D-glucopyranose [periplasm] | several | - | GDFGGECI_02938 | -
L-aspartate transport via diffusion (extracellular to periplasm) | L-aspartate(1-) [extracellular space] <-> L-aspartate(1-) [periplasm] | several | - | GDFGGECI_03740 or GDFGGECI_04365 or GDFGGECI_00114 or GDFGGECI_01015 | -
L-phenylalanine transport via diffusion (extracellular to periplasm) | L-phenylalanine zwitterion [extracellular space] <-> L-phenylalanine zwitterion [periplasm] | several | - | GDFGGECI_03740 or GDFGGECI_04365 or GDFGGECI_00114 or GDFGGECI_01015 | -
phosphate transport via diffusion (extracellular to periplasm) | hydrogenphosphate [extracellular space] <-> hydrogenphosphate [periplasm] | several | - | GDFGGECI_03740 or GDFGGECI_04365 or GDFGGECI_00114 or GDFGGECI_01015 | -
L-rhamnose transport via diffusion (extracellular to periplasm) | L-rhamnopyranose [extracellular space] <-> L-rhamnopyranose [periplasm] | several | - | GDFGGECI_03740 or GDFGGECI_01015 or GDFGGECI_04365 or GDFGGECI_00114 | -
Lactose transport via diffusion (extracellular to periplasm) | lactose [extracellular space] <-> lactose [periplasm] | several | - | GDFGGECI_03740 or GDFGGECI_04365 or GDFGGECI_00114 or GDFGGECI_01015 | -
L-leucine transport via diffusion (extracellular to periplasm) | L-leucine zwitterion [extracellular space] <-> L-leucine zwitterion [periplasm] | several | - | GDFGGECI_03740 or GDFGGECI_04365 or GDFGGECI_00114 or GDFGGECI_01015 | -
L-lysine transport via diffusion (extracellular to periplasm) | L-lysinium(1+) [extracellular space] <-> L-lysinium(1+) [periplasm] | several | - | GDFGGECI_03740 or GDFGGECI_04365 or GDFGGECI_00114 or GDFGGECI_01015 | -
L-Lyxose transport via diffusion (extracellular to periplasm) | L-lyxopyranose [extracellular space] <-> L-lyxopyranose [periplasm] | several | - | GDFGGECI_03740 or GDFGGECI_04365 or GDFGGECI_00114 or GDFGGECI_01015 | -
D-mannose transport via diffusion (extracellular to periplasm) | D-mannopyranose [extracellular space] <-> D-mannopyranose [periplasm] | several | - | GDFGGECI_03740 or GDFGGECI_04365 or GDFGGECI_00114 or GDFGGECI_01015 | -
Mannose 6-phosphate transport via diffusion (extracellular to periplasm) | alpha-D-mannose 6-phosphate(2-) [extracellular space] <-> alpha-D-mannose 6-phosphate(2-) [periplasm] | several | - | GDFGGECI_01015 or GDFGGECI_03740 or GDFGGECI_04365 or GDFGGECI_00114 | -
melibiose transport via diffusion (extracellular to periplasm) | melibiose [extracellular space] <-> melibiose [periplasm] | several | - | GDFGGECI_03740 or GDFGGECI_04365 or GDFGGECI_00114 or GDFGGECI_01015 | -
Dimethyl sulfoxide transport via diffusion (extracellular to periplasm) | dimethyl sulfoxide [extracellular space] <-> dimethyl sulfoxide [periplasm] | several | - | GDFGGECI_03740 or GDFGGECI_04365 or GDFGGECI_00114 or GDFGGECI_01015 | -
D-fructose transport via diffusion (extracellular to periplasm) | beta-D-fructofuranose [extracellular space] <-> beta-D-fructofuranose [periplasm] | several | - | GDFGGECI_03740 or GDFGGECI_04365 or GDFGGECI_00114 or GDFGGECI_01015 | -
L-fucose transport via diffusion (extracellular to periplasm) | alpha-L-fucose [extracellular space] <-> alpha-L-fucose [periplasm] | several | - | GDFGGECI_03740 or GDFGGECI_04365 or GDFGGECI_00114 or GDFGGECI_01015 | -
Fumarate transport via diffusion (extracellular to periplasm) | fumarate(2-) [extracellular space] <-> fumarate(2-) [periplasm] | several | - | GDFGGECI_03740 or GDFGGECI_04365 or GDFGGECI_00114 or GDFGGECI_01015 | -
iron (II) transport via diffusion (extracellular to periplasm) | iron(2+) [extracellular space] <-> iron(2+) [periplasm] | several | - | GDFGGECI_00114 or GDFGGECI_01015 or GDFGGECI_03740 or GDFGGECI_04365 | -
NMN transport via diffusion (extracellular to periplasm) | NMN(-) [extracellular space] <-> NMN(-) [periplasm] | several | - | GDFGGECI_03740 or GDFGGECI_04365 or GDFGGECI_00114 or GDFGGECI_01015 | -
nitrite transport via diffusion (extracellular to periplasm) | nitrite [extracellular space] <-> nitrite [periplasm] | several | - | GDFGGECI_03740 or GDFGGECI_04365 or GDFGGECI_00114 or GDFGGECI_01015 | -
23cAMP transport via diffusion (extracellular to periplasm) | 2',3'-cyclic AMP(1-) [extracellular space] <-> 2',3'-cyclic AMP(1-) [periplasm] | several | - | GDFGGECI_03740 or GDFGGECI_04365 or GDFGGECI_00114 or GDFGGECI_01015 | -
23cCMP transport via diffusion (extracellular to periplasm) | 2',3'-cyclic CMP(1-) [extracellular space] <-> 2',3'-cyclic CMP(1-) [periplasm] | several | - | GDFGGECI_03740 or GDFGGECI_04365 or GDFGGECI_00114 or GDFGGECI_01015 | -
23cUMP transport via diffusion (extracellular to periplasm) | 2',3'-cyclic UMP(1-) [extracellular space] <-> 2',3'-cyclic UMP(1-) [periplasm] | several | - | GDFGGECI_03740 or GDFGGECI_04365 or GDFGGECI_00114 or GDFGGECI_01015 | -
23cGMP transport via diffusion (extracellular to periplasm) | 2',3'-cyclic GMP(1-) [extracellular space] <-> 2',3'-cyclic GMP(1-) [periplasm] | several | - | GDFGGECI_03740 or GDFGGECI_04365 or GDFGGECI_00114 or GDFGGECI_01015 | -
3AMP transport via diffusion (extracellular to periplasm) | 3'-AMP(2-) [extracellular space] <-> 3'-AMP(2-) [periplasm] | several | - | GDFGGECI_03740 or GDFGGECI_04365 or GDFGGECI_00114 or GDFGGECI_01015 | -
3CMP transport via diffusion (extracellular to periplasm) | 3'-CMP(2-) [extracellular space] <-> 3'-CMP(2-) [periplasm] | several | - | GDFGGECI_03740 or GDFGGECI_04365 or GDFGGECI_00114 or GDFGGECI_01015 | -
GDP transport via diffusion (extracellular to periplasm) | GDP(3-) [extracellular space] <-> GDP(3-) [periplasm] | several | - | GDFGGECI_04365 or GDFGGECI_00114 or GDFGGECI_01015 or GDFGGECI_03740 | -
Trimethylamine transport via diffusion (extracellular to periplasm) | trimethylammonium [extracellular space] <-> trimethylammonium [periplasm] | several | - | GDFGGECI_03740 or GDFGGECI_04365 or GDFGGECI_00114 or GDFGGECI_01015 | -
Trimethylamine N-oxide transport via diffusion (extracellular to periplasm) | trimethylamine N-oxide [extracellular space] <-> trimethylamine N-oxide [periplasm] | several | - | GDFGGECI_03740 or GDFGGECI_04365 or GDFGGECI_00114 or GDFGGECI_01015 | -
trehalose transport via diffusion (extracellular to periplasm) | alpha,alpha-trehalose [extracellular space] <-> alpha,alpha-trehalose [periplasm] | several | - | GDFGGECI_03740 or GDFGGECI_04365 or GDFGGECI_00114 or GDFGGECI_01015 | -
L-tryptophan transport via diffusion (extracellular to periplasm) | L-tryptophan zwitterion [extracellular space] <-> L-tryptophan zwitterion [periplasm] | several | - | GDFGGECI_03740 or GDFGGECI_04365 or GDFGGECI_00114 or GDFGGECI_01015 | -
Pantothenate transport via diffusion (extracellular to periplasm) | (R)-pantothenate [extracellular space] <-> (R)-pantothenate [periplasm] | several | - | GDFGGECI_03740 or GDFGGECI_04365 or GDFGGECI_00114 or GDFGGECI_01015 | -
L-tyrosine transport via diffusion (extracellular to periplasm) | L-tyrosine [extracellular space] <-> L-tyrosine [periplasm] | several | - | GDFGGECI_03740 or GDFGGECI_04365 or GDFGGECI_00114 or GDFGGECI_01015 | -
uracil transport via diffusion (extracellular to periplasm) | uracil [extracellular space] <-> uracil [periplasm] | several | - | GDFGGECI_03740 or GDFGGECI_04365 or GDFGGECI_00114 or GDFGGECI_01015 | -
Urea transport via diffusion (extracellular to periplasm) | carbamimidic acid [extracellular space] <-> carbamimidic acid [periplasm] | several | - | GDFGGECI_03740 or GDFGGECI_04365 or GDFGGECI_00114 or GDFGGECI_01015 | -
ethanesulfonate transport via diffusion (extracellular to periplasm) | ethanesulfonate [extracellular space] <-> ethanesulfonate [periplasm] | several | - | GDFGGECI_03740 or GDFGGECI_04365 or GDFGGECI_00114 or GDFGGECI_01015 | -
butanesulfonate transport via diffusion (extracellular to periplasm) | butane-1-sulfonate [extracellular space] <-> butane-1-sulfonate [periplasm] | several | - | GDFGGECI_03740 or GDFGGECI_04365 or GDFGGECI_00114 or GDFGGECI_01015 | -
lipoate transport via diffusion (extracellular to periplasm) | (R)-lipoic acid [extracellular space] <-> (R)-lipoic acid [periplasm] | several | - | GDFGGECI_00114 or GDFGGECI_01015 or GDFGGECI_04365 or GDFGGECI_03740 | -
L-valine transport via diffusion (extracellular to periplasm) | L-valine zwitterion [extracellular space] <-> L-valine zwitterion [periplasm] | several | - | GDFGGECI_03740 or GDFGGECI_04365 or GDFGGECI_00114 or GDFGGECI_01015 | -
xanthine transport via diffusion (extracellular to periplasm) | 7H-xanthine [extracellular space] <-> 7H-xanthine [periplasm] | several | - | GDFGGECI_03740 or GDFGGECI_04365 or GDFGGECI_00114 or GDFGGECI_01015 | -
D-xylose transport via diffusion (extracellular to periplasm) | D-xylopyranose [extracellular space] <-> D-xylopyranose [periplasm] | several | - | GDFGGECI_03740 or GDFGGECI_04365 or GDFGGECI_00114 or GDFGGECI_01015 | -
3-phenylpropionate transport via diffusion (extracellular to periplasm) | 3-phenylpropionate [extracellular space] <-> 3-phenylpropionate [periplasm] | several | - | GDFGGECI_03740 or GDFGGECI_04365 or GDFGGECI_00114 or GDFGGECI_01015 | -
4-aminobutyrate transport via diffusion (extracellular to periplasm) | gamma-aminobutyric acid [extracellular space] <-> gamma-aminobutyric acid [periplasm] | several | - | GDFGGECI_03740 or GDFGGECI_04365 or GDFGGECI_00114 or GDFGGECI_01015 | -
Phosphonate transport via diffusion (extracellular to periplasm) | hydrogenphosphite [extracellular space] <-> hydrogenphosphite [periplasm] | several | - | GDFGGECI_03740 or GDFGGECI_04365 or GDFGGECI_00114 or GDFGGECI_01015 | -
beta D-galactose transport via diffusion (extracellular to periplasm) | beta-D-galactose [extracellular space] <-> beta-D-galactose [periplasm] | several | - | GDFGGECI_01015 or GDFGGECI_03740 or GDFGGECI_04365 or GDFGGECI_00114 | -
putrescine transport via diffusion (extracellular to periplasm) | 1,4-butanediammonium [extracellular space] <-> 1,4-butanediammonium [periplasm] | several | - | GDFGGECI_03740 or GDFGGECI_04365 or GDFGGECI_00114 or GDFGGECI_01015 | -
pyruvate transport via diffusion (extracellular to periplasm) | pyruvate [extracellular space] <-> pyruvate [periplasm] | several | - | GDFGGECI_03740 or GDFGGECI_04365 or GDFGGECI_00114 or GDFGGECI_01015 | -
sulfoaceate transport via diffusion (extracellular to periplasm) | sulfonatoacetate [extracellular space] <-> sulfonatoacetate [periplasm] | several | - | GDFGGECI_00114 or GDFGGECI_01015 or GDFGGECI_03740 or GDFGGECI_04365 | -
D-serine transport via diffusion (extracellular to periplasm) | D-serine [extracellular space] <-> D-serine [periplasm] | several | - | GDFGGECI_03740 or GDFGGECI_04365 or GDFGGECI_00114 or GDFGGECI_01015 | -
L-serine transport via diffusion (extracellular to periplasm) | L-serine [extracellular space] <-> L-serine [periplasm] | several | - | GDFGGECI_03740 or GDFGGECI_04365 or GDFGGECI_00114 or GDFGGECI_01015 | -
nitric oxide transport via diffusion (extracellular to periplasm) | nitric oxide [extracellular space] <-> nitric oxide [periplasm] | several | - | GDFGGECI_03740 or GDFGGECI_04365 or GDFGGECI_00114 or GDFGGECI_01015 | -
nitrious oxide transport via diffusion (extracellular to periplasm) | dinitrogen oxide [extracellular space] <-> dinitrogen oxide [periplasm] | several | - | GDFGGECI_03740 or GDFGGECI_04365 or GDFGGECI_00114 or GDFGGECI_01015 | -
phenethylamine transport via diffusion (extracellular to periplasm) | 2-phenylethanaminium [extracellular space] <-> 2-phenylethanaminium [periplasm] | several | - | GDFGGECI_03740 or GDFGGECI_04365 or GDFGGECI_00114 or GDFGGECI_01015 | -
phenethylacetaldehyde transport via diffusion (extracellular to periplasm) | phenylacetaldehyde [extracellular space] <-> phenylacetaldehyde [periplasm] | several | - | GDFGGECI_03740 or GDFGGECI_04365 or GDFGGECI_00114 or GDFGGECI_01015 | -
N-acetyl-D-galactosamine 1-phosphate transport via diffusion (extracellular to periplasm) | N-acetyl-alpha-D-galactosamine 1-phosphate(2-) [extracellular space] <-> N-acetyl-alpha-D-galactosamine 1-phosphate(2-) [periplasm] | several | - | GDFGGECI_03740 or GDFGGECI_04365 or GDFGGECI_00114 or GDFGGECI_01015 | -
N-acetyl-D-galactosamine transport via diffusion (extracellular to periplasm) | N-acetyl-alpha-D-galactosamine [extracellular space] <-> N-acetyl-alpha-D-galactosamine [periplasm] | several | - | GDFGGECI_03740 or GDFGGECI_04365 or GDFGGECI_00114 or GDFGGECI_01015 | -
D-glucuronate 1-phosphate transport via diffusion (extracellular to periplasm) | 1-phosphonato-alpha-D-glucuronate(3-) [extracellular space] <-> 1-phosphonato-alpha-D-glucuronate(3-) [periplasm] | several | - | GDFGGECI_03740 or GDFGGECI_04365 or GDFGGECI_00114 or GDFGGECI_01015 | -
UDP-D-glucuronate transport via diffusion (extracellular to periplasm) | UDP-alpha-D-glucuronate(3-) [extracellular space] <-> UDP-alpha-D-glucuronate(3-) [periplasm] | several | - | GDFGGECI_03740 or GDFGGECI_04365 or GDFGGECI_00114 or GDFGGECI_01015 | -
isethionate transport via diffusion (extracellular to periplasm) | isethionate [extracellular space] <-> isethionate [periplasm] | several | - | GDFGGECI_03740 or GDFGGECI_04365 or GDFGGECI_00114 or GDFGGECI_01015 | -
UDPglucose transport via diffusion (extracellular to periplasm) | UDP-alpha-D-glucose(2-) [extracellular space] <-> UDP-alpha-D-glucose(2-) [periplasm] | several | - | GDFGGECI_03740 or GDFGGECI_04365 or GDFGGECI_00114 or GDFGGECI_01015 | -
UDPgalactose transport via diffusion (extracellular to periplasm) | UDP-alpha-D-galactose(2-) [extracellular space] <-> UDP-alpha-D-galactose(2-) [periplasm] | several | - | GDFGGECI_04365 or GDFGGECI_00114 or GDFGGECI_01015 or GDFGGECI_03740 | -
N-acetyl-D-glucosamine 1-phosphate transport via diffusion (extracellular to periplasm) | N-acetyl-alpha-D-glucosamine 1-phosphate(2-) [extracellular space] <-> N-acetyl-alpha-D-glucosamine 1-phosphate(2-) [periplasm] | several | - | GDFGGECI_03740 or GDFGGECI_04365 or GDFGGECI_00114 or GDFGGECI_01015 | -
UDP-N-acetyl-D-glucosamine transport via diffusion (extracellular to periplasm) | UDP-N-acetyl-alpha-D-glucosamine(2-) [extracellular space] <-> UDP-N-acetyl-alpha-D-glucosamine(2-) [periplasm] | several | - | GDFGGECI_03740 or GDFGGECI_04365 or GDFGGECI_00114 or GDFGGECI_01015 | -
UDP-N-acetyl-D-galactosamine transport via diffusion (extracellular to periplasm) | UDP-N-acetyl-alpha-D-galactosamine(2-) [extracellular space] <-> UDP-N-acetyl-alpha-D-galactosamine(2-) [periplasm] | several | - | GDFGGECI_03740 or GDFGGECI_04365 or GDFGGECI_00114 or GDFGGECI_01015 | -
Cyanide transport via diffusion (extracellular to periplasm) | hydrogen cyanide [extracellular space] <-> hydrogen cyanide [periplasm] | several | - | GDFGGECI_03740 or GDFGGECI_04365 or GDFGGECI_00114 or GDFGGECI_01015 | -
sulfite transport via diffusion (extracellular to periplasm) | sulfite [extracellular space] <-> sulfite [periplasm] | several | - | GDFGGECI_03740 or GDFGGECI_04365 or GDFGGECI_00114 or GDFGGECI_01015 | -
Thiocyanate transport via diffusion (extracellular to periplasm) | thiocyanate [extracellular space] <-> thiocyanate [periplasm] | several | - | GDFGGECI_03740 or GDFGGECI_04365 or GDFGGECI_00114 or GDFGGECI_01015 | -
L-methionine S-oxide diffusion (extracellular) | L-methionine (S)-S-oxide [extracellular space] <-> L-methionine (S)-S-oxide [periplasm] | several | - | GDFGGECI_03740 or GDFGGECI_04365 or GDFGGECI_00114 or GDFGGECI_01015 | -
L-methionine R-oxide diffusion (extracellular) | L-methionine (R)-S-oxide [extracellular space] <-> L-methionine (R)-S-oxide [periplasm] | several | - | GDFGGECI_03740 or GDFGGECI_04365 or GDFGGECI_00114 or GDFGGECI_01015 | -
3UMP transport via diffusion (extracellular to periplasm) | 3'-UMP(2-) [extracellular space] <-> 3'-UMP(2-) [periplasm] | several | - | GDFGGECI_03740 or GDFGGECI_04365 or GDFGGECI_00114 or GDFGGECI_01015 | -
methanesulfonate transport via diffusion (extracellular to periplasm) | methanesulfonate [extracellular space] <-> methanesulfonate [periplasm] | several | - | GDFGGECI_03740 or GDFGGECI_04365 or GDFGGECI_00114 or GDFGGECI_01015 | -
3GMP transport via diffusion (extracellular to periplasm) | guanosine 3'-monophosphate(2-) [extracellular space] <-> guanosine 3'-monophosphate(2-) [periplasm] | several | - | GDFGGECI_03740 or GDFGGECI_04365 or GDFGGECI_00114 or GDFGGECI_01015 | -
sulfate transport via diffusion (extracellular to periplasm) | sulfate [extracellular space] <-> sulfate [periplasm] | several | - | GDFGGECI_03740 or GDFGGECI_04365 or GDFGGECI_00114 or GDFGGECI_01015 | -
dopamine transport via diffusion (extracellular to periplasm) | dopaminium(1+) [extracellular space] <-> dopaminium(1+) [periplasm] | several | - | GDFGGECI_03740 or GDFGGECI_04365 or GDFGGECI_00114 or GDFGGECI_01015 | -
4-hydroxyphenylacetaldehyde transport via diffusion (extracellular to periplasm) | (4-hydroxyphenyl)acetaldehyde [extracellular space] <-> (4-hydroxyphenyl)acetaldehyde [periplasm] | several | - | GDFGGECI_03740 or GDFGGECI_04365 or GDFGGECI_00114 or GDFGGECI_01015 | -
spermidine transport via diffusion (extracellular to periplasm) | spermidine(3+) [extracellular space] <-> spermidine(3+) [periplasm] | several | - | GDFGGECI_01015 or GDFGGECI_03740 or GDFGGECI_04365 or GDFGGECI_00114 | -
ethanolamine transport via diffusion (extracellular) | ethanolaminium(1+) [extracellular space] <-> ethanolaminium(1+) [periplasm] | several | - | GDFGGECI_03740 or GDFGGECI_04365 or GDFGGECI_00114 or GDFGGECI_01015 | -
glycerophosphserine transport via diffusion (extracellular to periplasm) | sn-glycero-3-phosphoserine(1-) [extracellular space] <-> sn-glycero-3-phosphoserine(1-) [periplasm] | several | - | GDFGGECI_03740 or GDFGGECI_04365 or GDFGGECI_00114 or GDFGGECI_01015 | -
succinate transport via diffusion (extracellular to periplasm) | succinate(2-) [extracellular space] <-> succinate(2-) [periplasm] | several | - | GDFGGECI_03740 or GDFGGECI_04365 or GDFGGECI_00114 or GDFGGECI_01015 | -
sucrose transport transport via diffusion (extracellular to periplasm) | sucrose [extracellular space] <-> sucrose [periplasm] | several | - | GDFGGECI_03740 or GDFGGECI_04365 or GDFGGECI_00114 or GDFGGECI_01015 | -
Glycerol-2-phosphate transport via diffusion (extracellular to periplasm) | glycerol 2-phosphate(2-) [extracellular space] <-> glycerol 2-phosphate(2-) [periplasm] | several | - | GDFGGECI_03740 or GDFGGECI_04365 or GDFGGECI_00114 or GDFGGECI_01015 | -
phospho-L-serine transport via diffusion (extracellular to periplasm) | O-phosphonato-L-serine(2-) [extracellular space] <-> O-phosphonato-L-serine(2-) [periplasm] | several | - | GDFGGECI_03740 or GDFGGECI_04365 or GDFGGECI_00114 or GDFGGECI_01015 | -
Tartrate transport via diffusion (extracellular to periplasm) | L-tartrate(2-) [extracellular space] <-> L-tartrate(2-) [periplasm] | several | - | GDFGGECI_03740 or GDFGGECI_04365 or GDFGGECI_00114 or GDFGGECI_01015 | -
Ribose 5-phosphate transport via diffusion (extracellular to periplasm) | D-ribofuranose 5-phosphate(2-) [extracellular space] <-> D-ribofuranose 5-phosphate(2-) [periplasm] | several | - | GDFGGECI_03740 or GDFGGECI_04365 or GDFGGECI_00114 or GDFGGECI_01015 | -
phospho-L-threonine transport via diffusion (extracellular to periplasm) | O-phosphonato-L-threonine(2-) [extracellular space] <-> O-phosphonato-L-threonine(2-) [periplasm] | several | - | GDFGGECI_03740 or GDFGGECI_04365 or GDFGGECI_00114 or GDFGGECI_01015 | -
phopho-L-tyrosine transport via diffusion (extracellular to periplasm) | O(4)-phosphonatotyrosine(2-) [extracellular space] <-> O(4)-phosphonatotyrosine(2-) [periplasm] | several | - | GDFGGECI_03740 or GDFGGECI_04365 or GDFGGECI_00114 or GDFGGECI_01015 | -
taurine transport via diffusion (extracellular to periplasm) | taurine [extracellular space] <-> taurine [periplasm] | several | - | GDFGGECI_03740 or GDFGGECI_04365 or GDFGGECI_00114 or GDFGGECI_01015 | -
L-threonine transport via diffusion (extracellular to periplasm) | L-threonine zwitterion [extracellular space] <-> L-threonine zwitterion [periplasm] | several | - | GDFGGECI_03740 or GDFGGECI_04365 or GDFGGECI_00114 or GDFGGECI_01015 | -
thymidine transport via diffusion (extracellular to periplasm) | thymidine [extracellular space] <-> thymidine [periplasm] | several | - | GDFGGECI_03740 or GDFGGECI_04365 or GDFGGECI_00114 or GDFGGECI_01015 | -
citrate transport via diffusion (extracellular to periplasm) | citrate(3-) [extracellular space] <-> citrate(3-) [periplasm] | several | - | GDFGGECI_03740 or GDFGGECI_04365 or GDFGGECI_00114 or GDFGGECI_01015 | -

Subsystem: Transport, Outer Membrane Porin